Valine, leucine and isoleucine degradation in an organism or community that the file does not name
Subsystem of GSMM_BcAH187_C3 (1) (jplfaria/play), a genome-scale metabolic model of an organism or community that the file does not name. It holds 7 reactions and 9 genes.
The model file names no subsystems; reactions are grouped by the subsystem or pathway that their identifiers have in BiGG, VMH, KEGG or MetaCyc, so a group may be only a fragment of its pathway.

1. 3-hydroxyacyl-CoA dehydratase (3-hydroxyisobutyryl-CoA) (mitochondria), EC 4.2.1.17
   H2O + 2-Methylprop-2-enoyl-CoA -> (S)-3-Hydroxyisobutyryl-CoA  (cytosol)

2. 2 Methylprop 2 enoyl CoA  2 Methylbut 2 enoyl CoA, EC 4.2.1.17
   H2O + Trans-2-Methylbut-2-enoyl-CoA <-> (S)-3-Hydroxy-2-methylbutyryl-CoA  (cytosol)
   Genes: G_WP_000911295_1 or G_WP_000939790_1

3. 3 hydroxyacyl CoA dehydrogenase  2 Methylacetoacetyl CoA, EC 1.1.1.35
   NAD+ + (S)-3-Hydroxy-2-methylbutyryl-CoA <-> H+ + NADH + 2-Methyl-3-acetoacetyl-CoA  (cytosol)
   Genes: G_WP_000486345_1

4. 2-Methylacetyl-CoA thiolase, EC 2.3.1.9
   CoA + 2-Methyl-3-acetoacetyl-CoA -> Acetyl-CoA + Propanoyl-CoA  (cytosol)
   Genes: G_WP_000552086_1 or G_WP_001206325_1

5. 2-oxoisovalerate dehydrogenase (acylating; 4-methyl-2-oxopentaoate), EC 1.2.1.25
   4-Methyl-2-oxopentanoate + CoA + NAD+ -> CO2 + NADH + Isovaleryl-CoA  (cytosol)
   Genes: G_WP_000257652_1 and G_WP_000290076_1 and G_WP_000852555_1 and G_WP_001051291_1

6. 2-oxoisovalerate dehydrogenase (acylating; 3-methyl-2-oxobutanoate), EC 1.2.1.25
   3-Methyl-2-oxobutanoate + CoA + NAD+ -> CO2 + NADH + Isobutyryl-CoA  (cytosol)
   Genes: G_WP_000257652_1 and G_WP_000290076_1 and G_WP_000852555_1 and G_WP_001051291_1

7. 2-oxoisovalerate dehydrogenase (acylating; 3-methyl-2-oxopentanoate), EC 1.2.1.25
   (S)-3-Methyl-2-oxopentanoate + CoA + NAD+ -> CO2 + NADH + 2-Methylbutanoyl-CoA  (cytosol)
   Genes: G_WP_000257652_1 and G_WP_000290076_1 and G_WP_000852555_1 and G_WP_001051291_1

Genes: G_WP_000911295_1, G_WP_000939790_1, G_WP_000486345_1, G_WP_000552086_1, G_WP_001206325_1, G_WP_000257652_1, G_WP_000290076_1, G_WP_000852555_1, G_WP_001051291_1